Selenocompound metabolism in Mahella australiensis (strain DSM 15567 / CIP 107919 / 50-1 BON)
Subsystem of Path2Models BMID000000141131, a genome-scale metabolic model of Mahella australiensis (strain DSM 15567 / CIP 107919 / 50-1 BON). It holds 4 reactions and 4 genes.
The model assigns no subsystems; reactions are grouped by the KEGG pathway of their KEGG reaction, so a group may be only a fragment of its pathway. Arrows are two-way because the pipeline did not curate directions.

- 2 H(+) + 3 H2O + 3 NADP(+) + hydrogen selenide ⇌ 5 H(+) + selenous acid + 3 NADPH in the intracellular. Hydrogen selenide:NADP+ oxidoreductase (EC 1.8.1.2, 1.8.1.9), encoded by Mahau_1754. KEGG R03596.
- diphosphate(3-) + AMP + Sem-tRNA(Met) ⇌ L-selenomethionine + ATP + tRNA(Met) in the intracellular. Selenomethionine:tRNAMet ligase (AMP-forming) (EC 6.1.1.10), encoded by Mahau_0523. KEGG R04773.
- 5 H(+) + L-selenomethionine + tetrahydropteroyltri-L-glutamate(4-) ⇌ 5 H(+) + selenohomocysteine + 5-methyltetrahydropteroyltri-L-glutamate(4-) in the intracellular. 5-methyltetrahydropteroyltri-L-glutamate:L-selenohomocysteine Se-methyltransferase (EC 2.1.1.13, 2.1.1.14), encoded by Mahau_0651 or Mahau_1083. KEGG R09365.
- 2 H2O + 2 NADP(+) + methylselenol ⇌ 2 H(+) + Methylselenic acid + 2 NADPH in the intracellular. methaneselenol:NADP+ oxidoreductase (EC 1.8.1.9), encoded by Mahau_1754. KEGG R09372.